AGORA2 Bacillus cereus AH1271: Nitrogen metabolism
Organism: Bacillus cereus AH1271
6 reactions and 5 genes.

1. carbamate hydro-lyase (CBMTHL), EC 4.2.1.104
   Cyanate + H2O -> Carbamate  (cytosol)
   Genes: WP_029443571.1 or BCERE0028_RS23485

2. carbamate hydro-lyase (CBMTHL2), EC 4.2.1.104
   Carbamate + 2 H+ <-> CO2 + Ammonium  (cytosol)
   Genes: WP_029443571.1 or BCERE0028_RS23485

3. Cyanate C-N-lyase (CYNTCNL)
   Cyanate + H+ + Bicarbonate <-> Carbamate + CO2  (cytosol)
   Genes: WP_029443571.1 or BCERE0028_RS23485

4. NADH:hydroxylamine oxidoreductase (HAMNOR)
   H2O + NAD+ + Ammonium <-> 2 H+ + Hydroxylamine + NADH  (cytosol)
   Genes: BCERE0028_RS16015 or WP_000458882.1

5. nitric oxide dioxygenase (NODOx), EC 1.14.12.17
   NADH + 2 Nitric oxide + 2 O2 -> H+ + NAD+ + 2 Nitrate  (cytosol)
   Genes: 526992.3.4838_87.peg

6. nitric oxide dioxygenase (NODOy), EC 1.14.12.17
   NADPH + 2 Nitric oxide + 2 O2 -> H+ + NADP+ + 2 Nitrate  (cytosol)
   Genes: 526992.3.4838_87.peg